One subsystem of AGORA2 Yersinia enterocolitica subsp palearctica 105 5Rr, a genome-scale metabolic model of Yersinia enterocolitica subsp palearctica 105 5Rr, version 2.01: 3 reactions and 3 genes.

1. UDP-apiose:apigenin 7-O-beta-D-glucoside 2-O-beta-D-apiofuranosyltransferase
   Apigenin 7-O-beta-D-glucoside + UDP-apiose <-> Apigenin 7-O-[beta-D-apiosyl-(1->2)-beta-D-glucoside] + H+ + UDP  (cytosol)
   Genes: YE105_RS05795

2. raffinose hydrolyzing enzyme, EC 3.2.1.26
   H2O + Raffinose -> D-Fructose + Melibiose  (cytosol)
   Genes: YE105_RS02990

3. Vicianin hydrolase
   Benzaldehyde cyanohydrin + Vicianose <-> H2O + (R)-Vicianin  (cytosol)
   Genes: YE105_RS05630

Subsystem: Plant polysaccharide degradation